Path2Models BMID000000141594: One carbon pool by folate
Organism: Pelagibacterium halotolerans (strain JCM 15775 / CGMCC 1.7692 / B2)
26 reactions and 24 genes.
The model assigns no subsystems; reactions are grouped by the KEGG pathway of their KEGG reaction, so a group may be only a fragment of its pathway. Arrows are two-way because the pipeline did not curate directions.

1. 5,10-Methylenetetrahydrofolate:dUMP C-methyltransferase (MNXR5095_i), EC 2.1.1.45
   (6R)-5,10-methylenetetrahydrofolate + dUMP <=> dTMP + dihydrofolate(2-)  (intracellular)
   Genes: KKY_1958 or MetaCyc_GJXT_1953_MONOMER
   KEGG R02101

2. 5,6,7,8-tetrahydrofolate:NAD+ oxidoreductase (MNXR14705_i), EC 1.5.1.3
   H(+) + NADH(2-) + dihydrofolate(2-) <=> (6S)-5,6,7,8-tetrahydrofolate + NAD(+)  (intracellular)
   Genes: KKY_1952
   KEGG R00936

3. dihydrofolate:NAD+ oxidoreductase (MNXR14999_i), EC 1.5.1.3
   H(+) + NADH(2-) + folate <=> dihydrofolate(2-) + NAD(+)  (intracellular)
   Genes: KKY_1952
   KEGG R02235

4. 5,6,7,8-tetrahydrofolate:NADP+ oxidoreductase (MNXR1561_i), EC 1.5.1.3
   H(+) + dihydrofolate(2-) + NADPH <=> NADP(+) + (6S)-5,6,7,8-tetrahydrofolate  (intracellular)
   Genes: KKY_1952 or MetaCyc_GJXT_1921_MONOMER or MetaCyc_GJXT_1947_MONOMER or MetaCyc_GJXT_3564_MONOMER or MetaCyc_GJXT_3810_MONOMER
   KEGG R00939

5. dihydrofolate:NADP+ oxidoreductase (MNXR2269_i), EC 1.5.1.3
   H(+) + NADPH + folate <=> dihydrofolate(2-) + NADP(+)  (intracellular)
   Genes: KKY_1952
   KEGG R02236

6. 5-methyltetrahydrofolate:NADP+ oxidoreductase (MNXR3645_i), EC 1.5.1.20, 1.7.99.5
   H(+) + (6R)-5,10-methylenetetrahydrofolate + NADPH <=> 5-methyltetrahydrofolate(2-) + NADP(+)  (intracellular)
   Genes: KKY_2011
   KEGG R01224

7. 5-Methyltetrahydrofolate:L-homocysteine S-methyltransferase (MNXR3495_i), EC 2.1.1.13, 2.1.1.14
   L-methionine zwitterion + (6S)-5,6,7,8-tetrahydrofolate <=> homocysteine zwitterion + 5-methyltetrahydrofolate(2-)  (intracellular)
   Genes: KKY_2298 or MetaCyc_GJXT_2293_MONOMER
   KEGG R00946

8. 5-methyltetrahydrofolate:NAD+ oxidoreductase (MNXR3644_i), EC 1.5.1.20
   H(+) + NADH(2-) + (6R)-5,10-methylenetetrahydrofolate <=> 5-methyltetrahydrofolate(2-) + NAD(+)  (intracellular)
   Genes: KKY_2011 or MetaCyc_GJXT_2006_MONOMER
   KEGG R07168

9. 5-methyltetrahydrofolate:ferredoxin oxidoreductase (MNXR8683_i), EC 1.5.7.1
   2 H(+) + 2 reduced ferredoxin + (6R)-5,10-methylenetetrahydrofolate <=> 2 oxidized ferredoxin + 5-methyltetrahydrofolate(2-)  (intracellular)
   Genes: KKY_2011 or MetaCyc_GJXT_2006_MONOMER
   KEGG R01217

10. Trimethylsulfonium:tetrahydrofolate N-methyltransferase (MNXR15078_i), EC 2.1.1.19
   H(+) + 5-methyltetrahydrofolate(2-) + dimethyl sulfide <=> trimethylsulfonium + (6S)-5,6,7,8-tetrahydrofolate  (intracellular)
   KEGG R02573

11. 10-Formyltetrahydrofolate:5'-phosphoribosylglycinamide formyltransferase (MNXR2551_i), EC 2.1.2.2
   H(+) + N(2)-formyl-N(1)-(5-phospho-D-ribosyl)glycinamide(2-) + (6S)-5,6,7,8-tetrahydrofolate <=> 10-formyltetrahydrofolate(2-) + N(1)-(5-phospho-D-ribosyl)glycinamide(1-)  (intracellular)
   Genes: KKY_1588 or KKY_3223 or MetaCyc_GJXT_1583_MONOMER
   KEGG R04325

12. 10-Formyltetrahydrofolate:5'-phosphoribosyl-5-amino-4-imidazolecarboxamide formyltransferase (MNXR588_i), EC 2.1.2.3
   10-formyltetrahydrofolate(2-) + 5-amino-1-(5-phospho-D-ribosyl)imidazole-4-carboxamide(2-) <=> 5-formamido-1-(5-phospho-D-ribosyl)imidazole-4-carboxamide(2-) + (6S)-5,6,7,8-tetrahydrofolate  (intracellular)
   Genes: KKY_3223 or KKY_1588 or MetaCyc_GJXT_3216_MONOMER
   KEGG R04560

13. 5,10-Methylenetetrahydrofolate:glycine hydroxymethyltransferase (MNXR2619_i), EC 2.1.2.1
   (6R)-5,10-methylenetetrahydrofolate + H2O + glycine <=> L-serine + (6S)-5,6,7,8-tetrahydrofolate  (intracellular)
   Genes: KKY_1123 or KKY_510 or MetaCyc_GJXT_1120_MONOMER
   KEGG R00945

14. S-aminomethyldihydrolipoylprotein:(6S)-tetrahydrofolate aminomethyltransferase (ammonia-forming) (MNXR55550_i), EC 2.1.2.10
   NH4(+) + dihydrolipoylprotein + (6R)-5,10-methylenetetrahydrofolate <=> (6S)-5,6,7,8-tetrahydrofolate + S(8)-aminomethyldihydrolipoylprotein  (intracellular)
   Genes: KKY_510 or KKY_1123
   KEGG R04125

15. 10-Formyltetrahydrofolate amidohydrolase (MNXR2317_i), EC 3.5.1.10
   H2O + 10-formyltetrahydrofolate(2-) <=> H(+) + formate + (6S)-5,6,7,8-tetrahydrofolate  (intracellular)
   Genes: KKY_2296 or MetaCyc_GJXT_2291_MONOMER
   KEGG R00944

16. Formate:tetrahydrofolate ligase (ADP-forming) (MNXR2319_i), EC 3.5.4.9, 6.3.4.3
   ATP + formate + (6S)-5,6,7,8-tetrahydrofolate <=> 10-formyltetrahydrofolate(2-) + ADP + phosphate  (intracellular)
   Genes: KKY_1588 or KKY_3223 or MetaCyc_GJXT_2290_MONOMER
   KEGG R00943

17. 5,10-Methenyltetrahydrofolate 5-hydrolase (decyclizing) (MNXR3641_i), EC 3.5.4.9, 6.3.4.3
   H2O + (6R)-5,10-methenyltetrahydrofolate <=> H(+) + 10-formyltetrahydrofolate(2-)  (intracellular)
   Genes: KKY_2295 or MetaCyc_GJXT_2290_MONOMER
   KEGG R01655

18. 10-Formyltetrahydrofolate:L-methionyl-tRNA N-formyltransferase (MNXR55425_i), EC 2.1.2.9
   (6S)-5,6,7,8-tetrahydrofolate + N-formylmethionyl-tRNA(fMet) <=> 10-formyltetrahydrofolate(2-) + Met-tRNA(Met)  (intracellular)
   Genes: KKY_55
   KEGG R03940

19. R04326 (MNXR15637_i), EC 2.1.2.2
   H2O + N(1)-(5-phospho-D-ribosyl)glycinamide(1-) + (6R)-5,10-methenyltetrahydrofolate <=> 2 H(+) + N(2)-formyl-N(1)-(5-phospho-D-ribosyl)glycinamide(2-) + (6S)-5,6,7,8-tetrahydrofolate  (intracellular)
   Genes: KKY_1588
   KEGG R04326

20. 5,6,7,8-tetrahydrofolate:NAD+ oxidoreductase (MNXR14706_i), EC 1.5.1.3
   2 H(+) + 2 NADH(2-) + folate <=> (6S)-5,6,7,8-tetrahydrofolate + 2 NAD(+)  (intracellular)
   Genes: KKY_1952
   KEGG R00937

21. 5,10-methylenetetrahydrofolate:NAD+ oxidoreductase (MNXR3643_i), EC 1.5.1.15, 1.5.1.5
   (6R)-5,10-methylenetetrahydrofolate + NAD(+) <=> NADH(2-) + (6R)-5,10-methenyltetrahydrofolate  (intracellular)
   Genes: KKY_2295 or MetaCyc_GJXT_2290_MONOMER
   KEGG R01218

22. 5,10-methylenetetrahydrofolate:NADP+ oxidoreductase (MNXR3642_i), EC 1.5.1.5
   (6R)-5,10-methylenetetrahydrofolate + NADP(+) <=> (6R)-5,10-methenyltetrahydrofolate + NADPH  (intracellular)
   Genes: KKY_2295 or MetaCyc_GJXT_2290_MONOMER
   KEGG R01220

23. 5-Formyltetrahydrofolate cyclo-ligase (ADP-forming) (MNXR55443_i), EC 6.3.3.2
   H(+) + ATP + 5-Formyltetrahydrofolate <=> H(+) + (6R)-5,10-methenyltetrahydrofolate + ADP + phosphate  (intracellular)
   Genes: KKY_2463
   KEGG R02301

24. S-Aminomethyldihydrolipoylprotein:(6S)-tetrahydrofolate aminomethyltransferase (ammonia-forming) (MNXR55428_i), EC 2.1.2.10
   H2O + (6R)-5,10-methenyltetrahydrofolate <=> H(+) + 5-Formyltetrahydrofolate  (intracellular)
   Genes: KKY_510
   KEGG R02300

25. 5,6,7,8-tetrahydrofolate:NADP+ oxidoreductase (MNXR14707_i), EC 1.5.1.3
   2 H(+) + 2 NADPH + folate <=> 2 NADP(+) + (6S)-5,6,7,8-tetrahydrofolate  (intracellular)
   Genes: KKY_1952
   KEGG R00940

26. 5,10-Methylenetetrahydrofolate:D-alanine 2-hydroxymethyltransferase (MNXR14750_i), EC 2.1.2.7
   D-alanine zwitterion + (6R)-5,10-methylenetetrahydrofolate + H2O <=> 2-methylserine zwitterion + (6S)-5,6,7,8-tetrahydrofolate  (intracellular)
   Genes: KKY_1123 or KKY_510
   KEGG R01225